One subsystem of 1496.5997.PATRIC.KEGGprot.bhi (csbl/cdifficile_diet_interactions), a genome-scale metabolic model of an organism or community that the file does not name: 73 reactions and 87 genes.
The model file names no subsystems; reactions are grouped by the subsystem or pathway that their identifiers have in BiGG, VMH, KEGG or MetaCyc, so a group may be only a fragment of its pathway.
Identifiers like psor:RSJ16_04585 are KEGG genes, often of other species, which seem to stand in for this genome's matching genes.

1. 2',3'-Cyclic GMP 3'-nucleotidohydrolase, EC 3.1.4.16
   2',3'-Cyclic GMP + H2O <-> Gp + H+  (cytosol)
   Genes: psor:RSJ16_04585 or psor:RSJ16_04590 or cck:Ccar_23420

2. 3'-nucleotidase (GMP), EC 3.1.3.6
   H2O + Gp -> Phosphate + Guanosine  (cytosol)
   Genes: psor:RSJ16_04585 or psor:RSJ16_04590 or cck:Ccar_23420

3. 5'-AMP nucleotidase, EC 3.1.3.5
   GMP + H2O <-> Phosphate + Guanosine  (cytosol)
   Genes: csh:Closa_3590 or caqu:CAQU_08040 or tco:Theco_1499 or cdf:CD630_25370 or cck:Ccar_23420

4. Guanosine ribohydrolase, EC 3.2.2.1
   H2O + Guanosine <-> Guanine + beta-D-Ribofuranose  (cytosol)
   Genes: cdc:CD196_1605

5. Deoxyguanosine:orthophosphate ribosyltransferase, EC 2.4.2.1, 2.4.2.4
   Guanine + deoxyribose-1-phosphate -> Deoxyguanosine + Phosphate  (cytosol)
   Genes: cdc:CD196_1084 or ols:Olsu_1422

6. dGTP triphosphohydrolase, EC 3.1.5.1
   H2O + dGTP <-> Triphosphate + Deoxyguanosine + H+  (cytosol)
   Genes: bpf:BpOF4_17200

7. Purine Nucleoside Phosphorylase, EC 2.4.2.1, 2.4.2.15
   Guanine + Ribose 1-phosphate -> Guanosine + Phosphate  (cytosol)
   Genes: cdc:CD196_1084 or ols:Olsu_1422 or cdf:CD630_16600

8. Diphosphate 5-Phospho-Alpha-D-Ribosyltransferase, EC 2.4.2.22, 2.4.2.7, 2.4.2.8
   PRPP + Guanine -> PPi + H+ + GMP  (cytosol)
   Genes: syf:Synpcc7942_2454 or cdf:CD630_27450 or esg:EsVE80_15250 or cdf:CD630_26910 or cdf:CD630_32310 or cdf:CD630_23300

9. Guanylate Kinase, EC 2.7.4.8
   ATP + H+ + GMP <-> ADP + GDP  (cytosol)
   Genes: cdf:CD630_25880

10. Guanine Deaminase, EC 3.5.4.3
   H2O + H+ + Guanine -> NH3 + XAN  (cytosol)
   Genes: cdf:CD630_16630

11. Xanthosine:Orthophosphate Ribosyltransferase, EC 2.4.2.-, 2.4.2.1
   XAN + Ribose 1-phosphate -> Xanthosine + Phosphate  (cytosol)
   Genes: cdc:CD196_1084 or ols:Olsu_1422 or cdf:CD630_16600

12. RXN0-363, EC 3.2.2.1, 3.2.2.8
   H2O + Xanthosine <-> D-Ribose + XAN  (cytosol)
   Genes: cdc:CD196_1605

13. Xanthine Dehydrogenase, EC 1.1.1.204, 1.17.1.4
   H2O + NAD + XAN <-> NADH + H+ + Urate  (cytosol)
   Genes: rob:CK5_30690 or ssm:Spirs_2729 or mta:Moth_1999 or azl:AZL_c04690 or sgp:SpiGrapes_1153

14. Urate,Nadh:Oxygen Oxidoreductase (5-Hydroxyisourate Forming), EC 1.14.13.113
   Urate + NADH + O2 + H+ -> 5-Hydroxyisourate + H2O + NAD  (cytosol)
   Genes: kgy:EHF36_08190

15. Hypoxanthine:Nad+ Oxidoreductase, EC 1.17.1.4
   H2O + NAD + HYXN <-> NADH + H+ + XAN  (cytosol)
   Genes: rob:CK5_30690 or ssm:Spirs_2729 or mta:Moth_1999 or azl:AZL_c04690 or sgp:SpiGrapes_1153

16. Xmp:Pyrophosphate Phosphoribosyltransferase, EC 2.4.2.22, 2.4.2.8
   PRPP + XAN -> PPi + H+ + XMP  (cytosol)
   Genes: esg:EsVE80_15250 or cdf:CD630_26910 or cdf:CD630_32310 or cdf:CD630_23300

17. Xanthosine 5'-Phosphate Phosphohydrolase, EC 3.1.3.5
   XMP + H2O -> Phosphate + Xanthosine  (cytosol)
   Genes: csh:Closa_3590 or caqu:CAQU_08040 or tco:Theco_1499 or cdf:CD630_25370 or cck:Ccar_23420

18. IMP dehydrogenase, EC 1.1.1.205
   H2O + NAD + IMP <-> NADH + H+ + XMP  (cytosol)
   Genes: mka:MK1600 or mru:mru_1208 or cdf:CD630_23350 or nir:NSED_00660 or mfs:MFS40622_0148

19. Gmp Synthetase, EC 6.3.4.1, 6.3.5.2
   ATP + NH3 + XMP -> PPi + AMP + 3 H+ + GMP  (cytosol)
   Genes: cdf:CD630_01980

20. GMP synthase, EC 6.3.5.2
   H2O + ATP + L-Glutamine + XMP -> PPi + AMP + L-Glutamate + 3 H+ + GMP  (cytosol)
   Genes: cdf:CD630_01980

21. Inosinase, EC 3.2.2.1, 3.2.2.2
   H2O + Inosine <-> HYXN + beta-D-Ribofuranose  (cytosol)
   Genes: cdc:CD196_1605

22. Inosine:Phosphate Alpha-D-Ribosyltransferase, EC 2.4.2.1, 2.4.2.15
   HYXN + Ribose 1-phosphate -> Inosine + Phosphate  (cytosol)
   Genes: cdc:CD196_1084 or ols:Olsu_1422 or cdf:CD630_16600

23. 5'-AMP nucleotidase, EC 3.1.3.5, 3.1.3.99
   IMP + H2O <-> Phosphate + Inosine  (cytosol)
   Genes: csh:Closa_3590 or caqu:CAQU_08040 or tco:Theco_1499 or cdf:CD630_25370 or cck:Ccar_23420

24. Adenosine Deaminase, EC 3.5.4.4
   H2O + H+ + Adenosine <-> NH3 + Inosine  (cytosol)
   Genes: cdf:CD630_17470

25. Deoxyinosine:orthophosphate ribosyltransferase, EC 2.4.2.1, 2.4.2.4
   HYXN + deoxyribose-1-phosphate -> Deoxyinosine + Phosphate  (cytosol)
   Genes: cdc:CD196_1084 or ols:Olsu_1422

26. Deoxyadenosine Aminohydrolase, EC 3.5.4.4
   H2O + H+ + Deoxyadenosine <-> NH3 + Deoxyinosine  (cytosol)
   Genes: cdf:CD630_17470

27. Adenine aminohydrolase, EC 3.5.4.2
   H2O + H+ + Adenine <-> NH3 + HYXN  (cytosol)
   Genes: pdf:CD630DERM_18200 or cdc:CD196_1740

28. Hypoxanthine Phosphoribosyltransferase, EC 2.4.2.8
   PRPP + HYXN -> PPi + H+ + IMP  (cytosol)
   Genes: cdf:CD630_26910 or cdf:CD630_32310

29. ADENYLOSUCCINATE-SYNTHASE-RXN, EC 6.3.4.4
   GTP + L-Aspartate + IMP -> Phosphate + GDP + 2 H+ + Adenylosuccinate  (cytosol)
   Genes: cdf:CD630_36550

30. 6-N-(1,2-dicarboxyethyl)AMP AMP-lyase, EC 4.3.2.2
   Adenylosuccinate <-> AMP + Fumarate  (cytosol)
   Genes: cdf:CD630_13340

31. 6-N-(1,2-Dicarboxyethyl)Amp Amp-Lyase, EC 4.3.2.2
   SAICAR <-> AICAR + Fumarate  (cytosol)
   Genes: cdf:CD630_13340

32. 10-Formyltetrahydrofolate:5'-phosphoribosyl-5-amino-4-, EC 2.1.2.3
   10-Formyltetrahydrofolate + AICAR <-> FAICAR + Tetrahydrofolate  (cytosol)
   Genes: cdf:CD630_02230 or lld:P620_08300 or cdf:CD630_08410

33. Phosphoribosylglycinamide Formyltransferase, EC 2.1.2.2
   GAR + 10-Formyltetrahydrofolate <-> H+ + Tetrahydrofolate + N-Formyl-GAR  (cytosol)
   Genes: cdf:CD630_02220

34. Phosphoribosylformylglycinamidine Synthase, EC 6.3.5.3
   N-Formyl-GAR + H2O + ATP + L-Glutamine -> 5'-Phosphoribosylformylglycinamidine + ADP + Phosphate + L-Glutamate + H+  (cytosol)
   Genes: hco:LOKO_01542 or cdf:CD630_02250

35. Phosphoribosylformylglycinamidine Cyclo-Ligase, EC 6.3.3.1
   ATP + 5'-Phosphoribosylformylglycinamidine <-> AIR + ADP + Phosphate + H+  (cytosol)
   Genes: erm:EYR00_11420 or clt:CM240_2724 or bpro:PMF13cell1_05378 or cdf:CD630_02210

36. IMP 1,2-hydrolase (decyclizing), EC 2.1.2.3, 3.5.4.10
   FAICAR -> H2O + IMP  (cytosol)
   Genes: cdf:CD630_02230 or lld:P620_08300 or cdf:CD630_08410

37. N-Ribosyladenine Ribohydrolase, EC 3.2.2.1, 3.2.2.7
   H2O + Adenosine <-> Adenine + beta-D-Ribofuranose  (cytosol)
   Genes: cdc:CD196_1605

38. Purine Nucleoside Phosphorylase, EC 2.4.2.1
   Adenosine + Phosphate <-> Adenine + Ribose 1-phosphate  (cytosol)
   Genes: cdc:CD196_1084 or ols:Olsu_1422 or cdf:CD630_16600

39. Deoxyadenosine:orthophosphate ribosyltransferase, EC 2.4.2.1
   Adenine + deoxyribose-1-phosphate -> Deoxyadenosine + Phosphate  (cytosol)
   Genes: cdc:CD196_1084 or ols:Olsu_1422

40. ADENPRIBOSYLTRAN-RXN, EC 2.4.2.7, 2.4.2.8
   PRPP + Adenine -> PPi + AMP + H+  (cytosol)
   Genes: syf:Synpcc7942_2454 or cdf:CD630_27450 or cdf:CD630_26910 or cdf:CD630_32310

41. 2',3'-Cyclic AMP 3'-nucleotidohydrolase, EC 3.1.4.16
   2',3'-Cyclic AMP + H2O <-> 3'-AMP + H+  (cytosol)
   Genes: psor:RSJ16_04585 or psor:RSJ16_04590 or cck:Ccar_23420

42. 3'-Adenosine monophosphate phosphohydrolase, EC 3.1.3.6
   H2O + 3'-AMP -> Phosphate + Adenosine  (cytosol)
   Genes: psor:RSJ16_04585 or psor:RSJ16_04590 or cck:Ccar_23420

43. 5'-Nucleotidase, EC 3.1.3.5
   H2O + AMP -> Phosphate + Adenosine  (cytosol)
   Genes: csh:Closa_3590 or caqu:CAQU_08040 or tco:Theco_1499 or cdf:CD630_25370 or cck:Ccar_23420

44. 2'-Deoxyadenosine 5'-monophosphate phosphohydrolase, EC 3.1.3.5
   dAMP + H2O -> Phosphate + Deoxyadenosine  (cytosol)
   Genes: csh:Closa_3590 or caqu:CAQU_08040 or tco:Theco_1499 or cdf:CD630_25370 or cck:Ccar_23420

45. 3.6.4.9-RXN, EC 3.6.1.15, 3.6.1.3, 3.6.1.5
   H2O + ATP -> ADP + Phosphate + H+  (cytosol)
   Genes: lacs:H4075_07010 or cdf:CD630_21150 or cia:BEN51_12455 or saf:SULAZ_1426 or aaxa:NCTC10138_00241 or csb:CLSA_c42790 or dvl:Dvul_0060 or ssg:Selsp_1416

46. 1-(5'-Phosphoribosyl)-5-Amino-4-Imidazolecarboxamide:Pyrophosphate Phosphoribosyltransferase, EC 2.4.2.7
   5-Amino-4-imidazolecarboxyamide + PRPP -> AICAR + PPi + H+  (cytosol)
   Genes: syf:Synpcc7942_2454 or cdf:CD630_27450

47. 2'-Deoxyinosine-5'-triphosphate pyrophosphohydrolase, EC 3.6.1.-, 3.6.1.19
   dITP + H2O -> dIMP + PPi + 2 H+  (cytosol)
   Genes: ntr:B0W44_04475 or fat:DVK85_12320 or cst:CLOST_0588

48. GTP diphosphohydrolase (diphosphate-forming), EC 3.6.1.19, 3.6.1.8
   H2O + GTP -> PPi + 2 H+ + GMP  (cytosol)
   Genes: ntr:B0W44_04475 or fat:DVK85_12320 or cst:CLOST_0588

49. 2'-Deoxyguanosine 5'-triphosphate diphosphohydrolase, EC 3.6.1.-, 3.6.1.19
   dGTP + H2O -> PPi + 2 H+ + dGMP  (cytosol)
   Genes: ntr:B0W44_04475 or fat:DVK85_12320 or cst:CLOST_0588

50. 2'-Deoxyguanosine 5'-monophosphate phosphohydrolase, EC 3.1.3.5
   dGMP + H2O -> Phosphate + Deoxyguanosine  (cytosol)
   Genes: csh:Closa_3590 or caqu:CAQU_08040 or tco:Theco_1499 or cdf:CD630_25370 or cck:Ccar_23420

51. Dgmp Phosphotransferase, EC 2.7.4.12, 2.7.4.8
   ATP + H+ + dGMP <-> dGDP + ADP  (cytosol)
   Genes: cdf:CD630_25880

52. Inosine 5'-triphosphate pyrophosphohydrolase, EC 3.6.1.-, 3.6.1.19, 3.6.1.8
   H2O + ITP -> PPi + 2 H+ + IMP  (cytosol)
   Genes: ntr:B0W44_04475 or fat:DVK85_12320 or cst:CLOST_0588

53. Adp-Ribose Pyrophosphatase, EC 3.6.1.-, 3.6.1.13, 3.6.1.21
   ADPribose + H2O -> AMP + 2 H+ + ribose-5-phosphate  (cytosol)
   Genes: cac:CA_C1854 or erwi:GN242_01520 or cdf:CD630_17650 or cdf:CD630_12200 or mla:Mlab_0185

54. Sulfate Adenylyltransferase, EC 2.7.7.4
   APS + PPi -> Sulfate + ATP  (cytosol)
   Genes: siw:GH266_22410 or azz:DEW08_13305 or age:AA314_06455 or dvn:HQ394_03370 or ebi:EbC_35320 or cace:CACET_c13400

55. Adenylylsulfate Kinase, EC 2.7.1.25
   ATP + APS <-> 3-phosphoadenylylsulfate + ADP + H+  (cytosol)
   Genes: siw:GH266_22410 or azz:DEW08_13305 or age:AA314_06455 or dvn:HQ394_03370 or cace:CACET_c13400

56. Phosphoribosylaminoimidazole-Succinocarboxamide Synthetase, EC 6.3.2.6
   5'-Phosphoribosyl-4-carboxy-5-aminoimidazole + ATP + L-Aspartate -> ADP + Phosphate + 2 H+ + SAICAR  (cytosol)
   Genes: cdf:CD630_04890 or cdf:CD630_02190

57. Gtp Diphosphokinase, EC 2.7.6.5
   ATP + GTP <-> AMP + 2 H+ + Guanosine 5'-triphosphate,3'-diphosphate  (cytosol)
   Genes: aqt:FN924_06445 or cdf:CD630_27440 or cdf:CD630_03450

58. Guanosine-5'-Triphosphate,3'-Diphosphate Pyrophosphatase, EC 3.6.1.11, 3.6.1.40
   Guanosine 5'-triphosphate,3'-diphosphate + H2O -> Guanosine 3',5'-bis(diphosphate) + Phosphate + H+  (cytosol)
   Genes: tid:Thein_0147 or cdf:CD630_34910

59. Guanosine-3',5'-bis(diphosphate) 3'-pyrophosphohydrolase, EC 3.1.7.2
   H2O + Guanosine 3',5'-bis(diphosphate) -> PPi + GDP  (cytosol)
   Genes: cdf:CD630_27440

60. Atp:Damp Phosphotransferase, EC 2.7.4.11, 2.7.4.3
   ATP + H+ + dAMP <-> ADP + dADP  (cytosol)
   Genes: cdc:CD196_0100

61. dATP:pyruvate 2-O-phosphotransferase, EC 2.7.1.40
   dADP + Phosphoenolpyruvate + H+ <-> dATP + Pyruvate  (cytosol)
   Genes: cdf:CD630_33940

62. Adenylokinase, EC 2.7.4.3
   ATP + AMP + H+ <-> 2 ADP  (cytosol)
   Genes: cdc:CD196_0100

63. APS:ATP adenylyltransferase, EC 2.7.7.53
   ATP + APS -> AppppA + Sulfate + H+  (cytosol)
   Genes: mets:DK389_12320

64. P1,P4-Bis(5'-Adenosyl)-Tetraphosphate Adenylohydrolase, EC 3.6.1.17, 3.6.1.61
   H2O + AppppA <-> ATP + AMP + H+  (cytosol)
   Genes: dpd:Deipe_3189 or tth:TT_C1859

65. ADP:ATP adenylyltransferase, EC 2.7.7.53
   ATP + ADP -> Phosphate + H+ + AppppA  (cytosol)
   Genes: mets:DK389_12320

66. Allantoate deiminase, EC 3.5.3.9
   Allantoate + H2O + 2 H+ <-> Ureidoglycine + CO2 + NH3  (cytosol)
   Genes: cdc:CD196_1897

67. 5-carboxyamino-1-(5-phospho-D-ribosyl)imidazole carboxymutase, EC 5.4.99.18
   5'-Phosphoribosyl-4-carboxy-5-aminoimidazole -> 5-phosphoribosyl-5-carboxyaminoimidazole + H+  (cytosol)
   Genes: apr:Apre_1105 or cdf:CD630_02180

68. Glutamine Ribosylpyrophosphate 5-Phosphate Amidotransferase, EC 2.4.2.14
   H2O + L-Glutamine + PRPP -> 5-Phosphoribosylamine + PPi + L-Glutamate + H+  (cytosol)
   Genes: cdf:CD630_02200

69. Phosphoribosylglycinamide Synthetase, EC 6.3.4.13
   ATP + Glycine + 5-Phosphoribosylamine -> ADP + Phosphate + H+ + GAR  (cytosol)
   Genes: cdf:CD630_02240

70. P1,P4-Bis(5'-nucleosyl)-tetraphosphate nucleotidohydrolase, EC 3.6.1.17
   XppppX + H2O -> H+ + XMP + XTP  (cytosol)
   Genes: tth:TT_C1859

71. XTP pyrophosphohydrolase, EC 3.6.1.-, 3.6.1.19, 3.6.1.66
   XTP + H2O -> PPi + 2 H+ + XMP  (cytosol)
   Genes: ntr:B0W44_04475 or fat:DVK85_12320 or cst:CLOST_0588

72. Bis(5'-Nucleosyl)-Tetraphosphatase (Asymmetrical), EC 3.6.1.17
   GppppG + H2O -> GTP + H+ + GMP  (cytosol)
   Genes: tth:TT_C1859

73. Bis(5'-Adenosyl)-Triphosphatase, EC 3.6.1.29
   ApppA + H2O -> ADP + AMP + H+  (cytosol)
   Genes: kdi:Krodi_0287

Genes: cdc:CD196_1084, ols:Olsu_1422, cdf:CD630_16600, cdf:CD630_13340, hco:LOKO_01542, cdf:CD630_02250, psor:RSJ16_04585, psor:RSJ16_04590, cck:Ccar_23420, csh:Closa_3590, caqu:CAQU_08040, tco:Theco_1499, cdf:CD630_25370, tid:Thein_0147, cdf:CD630_34910, cdf:CD630_33940, erm:EYR00_11420, clt:CM240_2724, bpro:PMF13cell1_05378, cdf:CD630_02210, lacs:H4075_07010, cdf:CD630_21150, cia:BEN51_12455, saf:SULAZ_1426, aaxa:NCTC10138_00241, csb:CLSA_c42790, dvl:Dvul_0060, ssg:Selsp_1416, syf:Synpcc7942_2454, cdf:CD630_27450, cdf:CD630_26910, cdf:CD630_32310, esg:EsVE80_15250, cdf:CD630_23300, ntr:B0W44_04475, fat:DVK85_12320, cst:CLOST_0588, kgy:EHF36_08190, cac:CA_C1854, erwi:GN242_01520, cdf:CD630_17650, cdf:CD630_12200, mla:Mlab_0185, siw:GH266_22410, azz:DEW08_13305, age:AA314_06455, dvn:HQ394_03370, ebi:EbC_35320, cace:CACET_c13400, bpf:BpOF4_17200, mka:MK1600, mru:mru_1208, cdf:CD630_23350, nir:NSED_00660, mfs:MFS40622_0148, cdf:CD630_02220, rob:CK5_30690, ssm:Spirs_2729, mta:Moth_1999, azl:AZL_c04690, sgp:SpiGrapes_1153, cdf:CD630_04890, cdf:CD630_02190, cdf:CD630_25880, cdf:CD630_01980, pdf:CD630DERM_18200, cdc:CD196_1740, cdf:CD630_02230, lld:P620_08300, cdf:CD630_08410, aqt:FN924_06445, cdf:CD630_27440, cdf:CD630_03450, cdc:CD196_0100, cdf:CD630_16630, mets:DK389_12320, cdf:CD630_36550, cdc:CD196_1897, apr:Apre_1105, cdf:CD630_02180, cdf:CD630_02200, cdf:CD630_17470, dpd:Deipe_3189, tth:TT_C1859, cdc:CD196_1605, kdi:Krodi_0287, cdf:CD630_02240

Subsystem: Purine metabolism